NT5022 (franciscozorrilla/melanie_screen_GEMs): Starch metabolism
Organism: an organism or community that the file does not name
3 reactions and 2 genes.
The model file names no subsystems; reactions are grouped by the subsystem or pathway that their identifiers have in BiGG, VMH, KEGG or MetaCyc, so a group may be only a fragment of its pathway.

- 499 H2O + Starch n=1200 repeat units (300 repeat units amylose, 900 repeat units amylopectin, corresponds to potatoe starch) → 100 D-Glucose + 100 Maltose + 300 Maltotriose in the extracellular space. Starch hydrolysis by alpha-1,4-amylase and alpha-1,6 pullulanase, encoded by NZ_CP028341_1_1599 and NZ_CP028341_1_803.
- 199 H2O + Amylose (n=300 repeat units, alpha-1,4-glc) → 100 D-Glucose + 100 Maltose in the extracellular space. Amylose hydrolysis by alpha-1,4-amylase, encoded by NZ_CP028341_1_1599.
- 399 H2O + Pullulan (n=1200 repeat units, alpha-1,4 and alph-1,6 bounds) → 400 Maltotriose in the extracellular space. Pullulane hydrolysis by alpha-1,6 pullulanase and ?, encoded by NZ_CP028341_1_803.